A KEGG organism pathway
Organism: Anaplasma marginale St. Maries (Prokaryotes > Bacteria > Alphaproteobacteria > Anaplasma)
Genes are placed on KEGG's reference pathway by orthology. The organism may not use every step.

Genes
dnaK (AM842): molecular chaperone DnaK [K04043]
groEL (AM944): chaperonin GroEL [K04077; EC 5.6.1.7]
htpG (AM376): molecular chaperone HtpG [K04079]

This pathway is Integrated stress response (ISR) signaling pathway - Anaplasma marginale St. Maries.
KEGG pathway ama04156
Class: Cellular Processes > Cell growth and death
